Valine, leucine and isoleucine degradation - Capnocytophaga sp. ARDL2
KEGG pathway capa00280
Organism: Capnocytophaga sp. ARDL2 (Prokaryotes > Bacteria > Bacteroidota > Capnocytophaga)
Projected from a reference pathway through KEGG orthologs, so not all of it need apply to this organism.
Only part of this genome's gene assignments is listed here.
Class: Metabolism > Amino acid metabolism

Reactions
- Enzyme N6-(dihydrolipoyl)lysine => Enzyme N6-(lipoyl)lysine. Enzyme N6-(dihydrolipoyl)lysine + NAD+ <=> Enzyme N6-(lipoyl)lysine + NADH + H+ (R07618, EC 1.8.1.4). Catalysed by dihydrolipoyl dehydrogenase: lpdA (AB4865_12180).
- L-Leucine <=> 4-Methyl-2-oxopentanoate. L-Leucine + H2O + NAD+ <=> 4-Methyl-2-oxopentanoate + Ammonia + NADH + H+ (R01088, EC 1.4.1.9). Catalysed by leucine dehydrogenase: AB4865_06440.
- L-Valine <=> 3-Methyl-2-oxobutanoic acid. L-Valine + H2O + NAD+ <=> 3-Methyl-2-oxobutanoic acid + Ammonia + NADH + H+ (R01434, EC 1.4.1.9). Catalysed by leucine dehydrogenase: AB4865_06440.
